One subsystem of 1415775.6 (emmamglass/Bacterial_Pathogens_GENRE_Database), a genome-scale metabolic model of Clostridium baratii str. Sullivan: 25 reactions and 25 genes.
The model file names no subsystems; reactions are grouped by the subsystem or pathway that their identifiers have in BiGG, VMH, KEGG or MetaCyc, so a group may be only a fragment of its pathway.
Identifiers like cbv:U729_1455 are KEGG genes, often of other species, which seem to stand in for this genome's matching genes.

1. N4-Acetylaminobutanal:NAD+ oxidoreductase, EC 1.2.1.3
   N4-Acetylaminobutanal + H2O + NAD <=> 4-Acetamidobutanoate + NADH + 2 H+  (cytosol)
   Genes: cbv:U729_1455

2. 4-Aminobutyraldehyde:NAD+ oxidoreductase, EC 1.2.1.3
   4-Aminobutanal + H2O + NADP <=> GABA + NADPH + 2 H+  (cytosol)
   Genes: cbv:U729_1455

3. 1-pyrroline dehydrogenase, EC 1.2.1.-, 1.2.1.19, 1.2.1.3
   H2O + NAD + 4-Aminobutanal <=> NADH + 2 H+ + GABA  (cytosol)
   Genes: cbv:U729_1455

4. 1-pyrroline-5-carboxylate reductase, EC 1.5.1.2
   L-Proline + NADP <=> 1-Pyrroline-5-carboxylate + NADPH + 2 H+  (cytosol)
   Genes: fpla:A4U99_07255 or cbv:U729_1066

5. 1-pyrroline-5-carboxylate reductase, EC 1.5.1.2
   NAD + L-Proline <=> NADH + 2 H+ + 1-Pyrroline-5-carboxylate  (cytosol)
   Genes: fpla:A4U99_07255 or cbv:U729_1066

6. HPROa, EC 1.5.1.2
   trans-4-Hydroxy-L-proline + NAD <=> 3-Hydroxy-L-1-pyrroline-5-carboxylate + NADH + 2 H+  (cytosol)
   Genes: fpla:A4U99_07255 or cbv:U729_1066

7. L-hydroxyproline dehydrogenase (NADP), EC 1.5.1.2
   NADP + trans-4-Hydroxy-L-proline <=> NADPH + 2 H+ + 3-Hydroxy-L-1-pyrroline-5-carboxylate  (cytosol)
   Genes: fpla:A4U99_07255 or cbv:U729_1066

8. Urea-1-carboxylate amidohydrolase, EC 3.5.1.54
   Allophanate + H2O + 3 H+ => 2 CO2 + 2 NH3  (cytosol)
   Genes: ndp:E2C04_14660

9. 4-Guanidinobutanamide amidohydrolase, EC 3.5.1.4
   4-Guanidinobutanamide + H2O => 4-Guanidinobutanoate + NH3  (cytosol)
   Genes: lagg:B0E33_10030

10. L-erythro-4-Hydroxyglutamate:2-oxoglutarate aminotransferase, EC 2.6.1.1, 2.6.1.23
   (2S,4R)-2-amino-4-hydroxypentanedioate + 2-Oxoglutarate <=> (2R)-2-hydroxy-4-oxopentanedioate + L-Glutamate  (cytosol)
   Genes: cbv:U729_82

11. ATP-L-glutamate 5-phosphotransferase, EC 2.7.2.11
   ATP + L-Glutamate <=> L-Glutamyl 5-phosphate + ADP  (cytosol)
   Genes: cbv:U729_1162

12. Glutamate-5-Semialdehyde Dehydrogenase, Glyoxysome, EC 1.2.1.41
   NADPH + H+ + L-Glutamyl 5-phosphate => L-Glutamate5-semialdehyde + NADP + Phosphate  (cytosol)
   Genes: cbv:U729_1163

13. Amino-Acid N-Acetyltransferase, EC 2.3.1.1
   Acetyl-CoA + L-Glutamate => N-Acetyl-L-glutamate + CoA + H+  (cytosol)
   Genes: marb:CJ263_11200 or cbv:U729_403

14. ACETYLGLUTKIN-RXN, EC 2.7.2.8
   ATP + N-Acetyl-L-glutamate <=> n-acetylglutamyl-phosphate + ADP  (cytosol)
   Genes: cbv:U729_404

15. N-Acetyl-G-Glutamyl-Phosphate Reductase, Irreversible, Mitochondrial, EC 1.2.1.38
   NADPH + H+ + n-acetylglutamyl-phosphate <=> NADP + Phosphate + 2-Acetamido-5-oxopentanoate  (cytosol)
   Genes: cbv:U729_402

16. 2-N-acetyl-L-ornithine:2-oxoglutarate 5-aminotransferase, EC 2.6.1.11
   N-Acetylornithine + 2-Oxoglutarate <=> 2-Acetamido-5-oxopentanoate + L-Glutamate  (cytosol)
   Genes: cbv:U729_405

17. 2-N-acetyl-L-ornithine:L-glutamate N-acetyltransferase, EC 2.3.1.35
   L-Glutamate + N-Acetylornithine <=> Ornithine + N-Acetyl-L-glutamate  (cytosol)
   Genes: cbv:U729_403

18. Carbamoyl-phosphate:L-ornithine carbamoyltransferase, EC 2.1.3.3
   Ornithine + Carbamoylphosphate => Phosphate + H+ + Citrulline  (cytosol)
   Genes: csci:HDCHBGLK_00892 or cbv:U729_406

19. Ornithine Decarboxylase, EC 4.1.1.17
   Ornithine + H+ => Putrescine + CO2  (cytosol)
   Genes: nsh:GXM_10276

20. Acetyl-Coa:Putrescine N-Acetyltransferase, EC 2.3.1.57
   Acetyl-CoA + Putrescine => N-Acetylputrescine + CoA + H+  (cytosol)
   Genes: cat:CA2559_12768 or cbv:U729_2398 or kpf:IX53_01195

21. rxn05124, EC 1.4.3.-, 1.4.3.M3
   gamma-L-Glutamylputrescine + H2O + O2 => gamma-glutamyl-gamma-butyraldehyde + NH3 + H2O2  (cytosol)
   Genes: bac:BamMC406_5161 or btt:HD73_0482

22. ARGININE-DEIMINASE-RXN, EC 3.5.3.6
   L-Arginine + H2O => Citrulline + NH3  (cytosol)
   Genes: tex:Teth514_0058

23. Creatinine iminohydrolase, EC 3.5.4.1, 3.5.4.21
   Creatinine + H2O + H+ <=> N-Methylhydantoin + NH3  (cytosol)
   Genes: nma:NMA1129

24. Atp:L-Arginine Nomega-Phosphotransferase, EC 2.7.3.3
   ATP + L-Arginine <=> Phosphoarginine + ADP + H+  (cytosol)
   Genes: mym:A176_004799

25. Creatinine amidohydrolase, EC 3.5.2.10
   Creatinine + H2O <=> Creatine  (cytosol)
   Genes: crs:FQB35_12790

Subsystem: Arginine and proline metabolism